Carbapenem biosynthesis - Shewanella putrefaciens 200
KEGG pathway shp00332
Organism: Shewanella putrefaciens 200 (Prokaryotes > Bacteria > other Gammaproteobacteria > Shewanella)
Projected from a reference pathway through KEGG orthologs, so not all of it need apply to this organism.
Class: Metabolism > Biosynthesis of other secondary metabolites

Carbapenems are broad-spectrum beta-lactam antibiotics, which are often considered as the antibiotics of last resort. A naturally occurring carbapenem, thienamycin, was first discovered in Streptomyces cattleya. This diagram shows how a simple carbapenem, carbapenem-3-carboxylate, is synthesized from malonyl-CoA and pyrroline-5-carboxylate. For structurally complex carbapenems, such as thienamycin, olivanic acid, epi-thienamycin and carbapenems of the OA-6129 group, uncertainty remains about the mechanism and timing for the inversion of the C-5 carbapenam bridgehead, the desaturation of the C-2/C-3 bond and the attachment of the C-2 and C-6 side chains.

Reactions:
  L-Glutamate => L-Glutamyl 5-phosphate. ATP + L-Glutamate <=> ADP + L-Glutamyl 5-phosphate (R00239, EC 2.7.2.11). Catalysed by glutamate 5-kinase: Sput200_3083.
  L-Glutamyl 5-phosphate => L-Glutamate 5-semialdehyde. L-Glutamate 5-semialdehyde + Orthophosphate + NADP+ <=> L-Glutamyl 5-phosphate + NADPH + H+ (R03313, EC 1.2.1.41). Catalysed by glutamate-5-semialdehyde dehydrogenase: Sput200_3082, Sput200_4179.
